Keratan sulfate degradation in Homo sapiens
Subsystem of blankName (saracardoso/Metabolic_Models), a genome-scale metabolic model of Homo sapiens. It holds 76 reactions and 13 genes.

1. MAR07373, EC 3.2.1.51
   H2O + keratan sulfate I → 6-deoxy-L-galactose + keratan sulfate I, degradation product 1  (extracellular)
   Genes: FUCA2 or FUCA1 Closed in the default model.

2. MAR07375, EC 3.2.1.51
   H2O + keratan sulfate I → 6-deoxy-L-galactose + keratan sulfate I, degradation product 1  (lysosome)
   Genes: FUCA2 or FUCA1

3. MAR07376, EC 3.5.1.26
   H2O + keratan sulfate I, degradation product 1 → [protein]-L-asparagine + keratan sulfate I, degradation product 2  (lysosome)
   Genes: AGA

4. MAR07377, EC 3.2.1.96
   H2O + keratan sulfate I, degradation product 2 → keratan sulfate I, degradation product 3 + N-acetylglucosamine  (lysosome)
   Genes: ENGASE

5. MAR07378, EC 3.1.6.4, 3.2.1.18, 3.2.1.23, 3.4.16.5
   H2O + keratan sulfate I, degradation product 3 → keratan sulfate I, degradation product 4 + N-acetylneuraminate  (lysosome)
   Genes: CTSA and GALNS and GLB1 and NEU1

6. MAR07379, EC 3.1.6.4, 3.2.1.18, 3.2.1.23, 3.4.16.5
   H2O + keratan sulfate I, degradation product 4 → H+ + keratan sulfate I, degradation product 5 + sulfate  (lysosome)
   Genes: CTSA and GALNS and GLB1 and NEU1

7. MAR07380, EC 3.1.6.4, 3.2.1.18, 3.2.1.23, 3.4.16.5
   2 H2O + keratan sulfate I, degradation product 5 → 2 galactose + keratan sulfate I, degradation product 6  (lysosome)
   Genes: CTSA and GALNS and GLB1 and NEU1

8. MAR07381, EC 3.1.6.14
   H2O + keratan sulfate I, degradation product 6 → H+ + keratan sulfate I, degradation product 7 + sulfate  (lysosome)
   Genes: GNS Closed in the default model.

9. MAR07383, EC 3.2.1.52
   2 H2O + keratan sulfate I, degradation product 7 → keratan sulfate I, degradation product 8 + 2 N-acetylglucosamine  (lysosome)
   Genes: HEXB or HEXD or HEXA Closed in the default model.

10. MAR07384, EC 3.1.6.4, 3.2.1.18, 3.2.1.23, 3.4.16.5
   H2O + keratan sulfate I, degradation product 8 → galactose + keratan sulfate I, degradation product 9  (lysosome)
   Genes: CTSA and GALNS and GLB1 and NEU1

11. MAR07385, EC 3.1.6.14
   H2O + keratan sulfate I, degradation product 9 → H+ + keratan sulfate I, degradation product 10 + sulfate  (lysosome)
   Genes: GNS Closed in the default model.

12. MAR07386, EC 3.2.1.52
   H2O + keratan sulfate I, degradation product 10 → keratan sulfate I, degradation product 11 + N-acetylglucosamine  (lysosome)
   Genes: HEXB or HEXD or HEXA Closed in the default model.

13. MAR07388, EC 3.1.6.4, 3.2.1.18, 3.2.1.23, 3.4.16.5
   H2O + keratan sulfate I, degradation product 11 → galactose + keratan sulfate I, degradation product 12  (lysosome)
   Genes: CTSA and GALNS and GLB1 and NEU1

14. MAR07389, EC 3.1.6.14
   H2O + keratan sulfate I, degradation product 12 → H+ + keratan sulfate I, degradation product 13 + sulfate  (lysosome)
   Genes: GNS Closed in the default model.

15. MAR07390, EC 3.2.1.52
   H2O + keratan sulfate I, degradation product 13 → keratan sulfate I, degradation product 14 + N-acetylglucosamine  (lysosome)
   Genes: HEXB or HEXD or HEXA Closed in the default model.

16. MAR07392, EC 3.1.6.4, 3.2.1.18, 3.2.1.23, 3.4.16.5
   H2O + keratan sulfate I, degradation product 14 → galactose + keratan sulfate I, degradation product 15  (lysosome)
   Genes: CTSA and GALNS and GLB1 and NEU1

17. MAR07393, EC 3.1.6.14
   H2O + keratan sulfate I, degradation product 15 → H+ + keratan sulfate I, degradation product 16 + sulfate  (lysosome)
   Genes: GNS Closed in the default model.

18. MAR07394, EC 3.2.1.52
   H2O + keratan sulfate I, degradation product 16 → keratan sulfate I, degradation product 17 + N-acetylglucosamine  (lysosome)
   Genes: HEXB or HEXD or HEXA Closed in the default model.

19. MAR07396, EC 3.1.6.4, 3.2.1.18, 3.2.1.23, 3.4.16.5
   H2O + keratan sulfate I, degradation product 17 → galactose + keratan sulfate I, degradation product 18  (lysosome)
   Genes: CTSA and GALNS and GLB1 and NEU1

20. MAR07397, EC 3.1.6.14
   H2O + keratan sulfate I, degradation product 18 → H+ + keratan sulfate I, degradation product 19 + sulfate  (lysosome)
   Genes: GNS Closed in the default model.

21. MAR07399, EC 3.2.1.52
   H2O + keratan sulfate I, degradation product 19 → keratan sulfate I, degradation product 20 + N-acetylglucosamine  (lysosome)
   Genes: HEXB or HEXD or HEXA Closed in the default model.

22. MAR07400, EC 3.1.6.4, 3.2.1.18, 3.2.1.23, 3.4.16.5
   H2O + keratan sulfate I, degradation product 20 → galactose + keratan sulfate I, degradation product 21  (lysosome)
   Genes: CTSA and GALNS and GLB1 and NEU1

23. MAR07401, EC 3.1.6.14
   H2O + keratan sulfate I, degradation product 21 → H+ + keratan sulfate I, degradation product 22 + sulfate  (lysosome)
   Genes: GNS Closed in the default model.

24. MAR07402, EC 3.2.1.52
   H2O + keratan sulfate I, degradation product 22 → keratan sulfate I, degradation product 23 + N-acetylglucosamine  (lysosome)
   Genes: HEXB or HEXD or HEXA Closed in the default model.

25. MAR07404, EC 3.1.6.4, 3.2.1.18, 3.2.1.23, 3.4.16.5
   H2O + keratan sulfate I, degradation product 23 → galactose + keratan sulfate I, degradation product 24  (lysosome)
   Genes: CTSA and GALNS and GLB1 and NEU1

26. MAR07405, EC 3.1.6.14
   H2O + keratan sulfate I, degradation product 24 → H+ + keratan sulfate I, degradation product 25 + sulfate  (lysosome)
   Genes: GNS Closed in the default model.

27. MAR07406, EC 3.2.1.52
   H2O + keratan sulfate I, degradation product 25 → keratan sulfate I, degradation product 26 + N-acetylglucosamine  (lysosome)
   Genes: HEXB or HEXD or HEXA Closed in the default model.

28. MAR07408, EC 3.1.6.4, 3.2.1.18, 3.2.1.23, 3.4.16.5
   H2O + keratan sulfate I, degradation product 26 → galactose + keratan sulfate I, degradation product 27  (lysosome)
   Genes: CTSA and GALNS and GLB1 and NEU1

29. MAR07409, EC 3.1.6.14
   H2O + keratan sulfate I, degradation product 27 → H+ + keratan sulfate I, degradation product 28 + sulfate  (lysosome)
   Genes: GNS Closed in the default model.

30. MAR07410, EC 3.2.1.52
   H2O + keratan sulfate I, degradation product 28 → keratan sulfate I, degradation product 29 + N-acetylglucosamine  (lysosome)
   Genes: HEXB or HEXD or HEXA Closed in the default model.

31. MAR07412, EC 3.1.6.4, 3.2.1.18, 3.2.1.23, 3.4.16.5
   H2O + keratan sulfate I, degradation product 29 → galactose + keratan sulfate I, degradation product 30  (lysosome)
   Genes: CTSA and GALNS and GLB1 and NEU1

32. MAR07413, EC 3.1.6.14
   H2O + keratan sulfate I, degradation product 30 → H+ + keratan sulfate I, degradation product 31 + sulfate  (lysosome)
   Genes: GNS Closed in the default model.

33. MAR07414, EC 3.2.1.52
   H2O + keratan sulfate I, degradation product 31 → keratan sulfate I, degradation product 32 + N-acetylglucosamine  (lysosome)
   Genes: HEXB or HEXD or HEXA Closed in the default model.

34. MAR07416, EC 3.1.6.4, 3.2.1.18, 3.2.1.23, 3.4.16.5
   H2O + keratan sulfate I, degradation product 32 → galactose + keratan sulfate I, degradation product 33  (lysosome)
   Genes: CTSA and GALNS and GLB1 and NEU1

35. MAR07417, EC 3.1.6.14
   H2O + keratan sulfate I, degradation product 33 → H+ + keratan sulfate I, degradation product 34 + sulfate  (lysosome)
   Genes: GNS Closed in the default model.

36. MAR07419, EC 3.2.1.52
   H2O + keratan sulfate I, degradation product 34 → keratan sulfate I, degradation product 35 + N-acetylglucosamine  (lysosome)
   Genes: HEXB or HEXD or HEXA Closed in the default model.

37. MAR07420, EC 3.1.6.4, 3.2.1.18, 3.2.1.23, 3.4.16.5
   H2O + keratan sulfate I, degradation product 35 → galactose + keratan sulfate I, degradation product 36  (lysosome)
   Genes: CTSA and GALNS and GLB1 and NEU1

38. MAR07421, EC 3.1.6.14
   H2O + keratan sulfate I, degradation product 36 → H+ + keratan sulfate I, degradation product 37 + sulfate  (lysosome)
   Genes: GNS Closed in the default model.

39. MAR07422, EC 3.2.1.52
   H2O + keratan sulfate I, degradation product 37 → keratan sulfate I, degradation product 38 + N-acetylglucosamine  (lysosome)
   Genes: HEXB or HEXD or HEXA Closed in the default model.

40. MAR07424, EC 3.1.6.4, 3.2.1.18, 3.2.1.23, 3.4.16.5
   H2O + keratan sulfate I, degradation product 38 → galactose + keratan sulfate I, degradation product 39  (lysosome)
   Genes: CTSA and GALNS and GLB1 and NEU1

41. MAR07425, EC 3.2.1.52
   H2O + keratan sulfate I, degradation product 39 → keratan sulfate I, degradation product 40 + N-acetylglucosamine  (lysosome)
   Genes: HEXB or HEXD or HEXA

42. MAR07426, EC 3.1.6.4, 3.2.1.18, 3.2.1.23, 3.4.16.5
   H2O + keratan sulfate I, degradation product 40 → galactose + keratan sulfate I, degradation product 41  (lysosome)
   Genes: CTSA and GALNS and GLB1 and NEU1

43. MAR07427, EC 3.2.1.52
   H2O + keratan sulfate I, degradation product 41 → (alpha-D-mannosyl)2-beta-D-mannosyl-N-acetylglucosamine + N-acetylglucosamine  (lysosome)
   Genes: HEXB or HEXD or HEXA

44. MAR07423, EC 3.2.1.52
   2 H2O + keratan sulfate I, degradation product 36 → H+ + keratan sulfate I, degradation product 38 + N-acetylglucosamine + sulfate  (lysosome)
   Genes: HEXB or HEXD or HEXA

45. MAR07418, EC 3.2.1.52
   2 H2O + keratan sulfate I, degradation product 33 → H+ + keratan sulfate I, degradation product 35 + N-acetylglucosamine + sulfate  (lysosome)
   Genes: HEXB or HEXD or HEXA

46. MAR07415, EC 3.2.1.52
   2 H2O + keratan sulfate I, degradation product 30 → H+ + keratan sulfate I, degradation product 32 + N-acetylglucosamine + sulfate  (lysosome)
   Genes: HEXB or HEXD or HEXA

47. MAR07411, EC 3.2.1.52
   2 H2O + keratan sulfate I, degradation product 27 → H+ + keratan sulfate I, degradation product 29 + N-acetylglucosamine + sulfate  (lysosome)
   Genes: HEXB or HEXD or HEXA

48. MAR07407, EC 3.2.1.52
   2 H2O + keratan sulfate I, degradation product 24 → H+ + keratan sulfate I, degradation product 26 + N-acetylglucosamine + sulfate  (lysosome)
   Genes: HEXB or HEXD or HEXA

49. MAR07403, EC 3.2.1.52
   2 H2O + keratan sulfate I, degradation product 21 → H+ + keratan sulfate I, degradation product 23 + N-acetylglucosamine + sulfate  (lysosome)
   Genes: HEXB or HEXD or HEXA

50. MAR07398, EC 3.2.1.52
   2 H2O + keratan sulfate I, degradation product 18 → H+ + keratan sulfate I, degradation product 20 + N-acetylglucosamine + sulfate  (lysosome)
   Genes: HEXB or HEXD or HEXA

51. MAR07395, EC 3.2.1.52
   2 H2O + keratan sulfate I, degradation product 15 → H+ + keratan sulfate I, degradation product 17 + N-acetylglucosamine + sulfate  (lysosome)
   Genes: HEXB or HEXD or HEXA

52. MAR07391, EC 3.2.1.52
   2 H2O + keratan sulfate I, degradation product 12 → H+ + keratan sulfate I, degradation product 14 + N-acetylglucosamine + sulfate  (lysosome)
   Genes: HEXB or HEXD or HEXA

53. MAR07387, EC 3.2.1.52
   2 H2O + keratan sulfate I, degradation product 9 → H+ + keratan sulfate I, degradation product 11 + N-acetylglucosamine + sulfate  (lysosome)
   Genes: HEXB or HEXD or HEXA

54. MAR07382, EC 3.2.1.52
   3 H2O + keratan sulfate I, degradation product 6 → H+ + keratan sulfate I, degradation product 8 + 2 N-acetylglucosamine + sulfate  (lysosome)
   Genes: HEXB or HEXD or HEXA

55. MAR07455, EC 3.1.6.4, 3.2.1.18, 3.2.1.23, 3.4.16.5
   H2O + keratan sulfate II (core 2-linked) → keratan sulfate II (core 2-linked), degradation product 1 + N-acetylneuraminate  (lysosome)
   Genes: CTSA and GALNS and GLB1 and NEU1

56. MAR07456, EC 3.1.6.4, 3.2.1.18, 3.2.1.23, 3.4.16.5
   H2O + keratan sulfate II (core 2-linked), degradation product 1 → H+ + keratan sulfate II (core 2-linked), degradation product 2 + sulfate  (lysosome)
   Genes: CTSA and GALNS and GLB1 and NEU1

57. MAR07457, EC 3.1.6.4, 3.2.1.18, 3.2.1.23, 3.4.16.5
   2 H2O + keratan sulfate II (core 2-linked), degradation product 2 → 2 galactose + keratan sulfate II (core 2-linked), degradation product 3  (lysosome)
   Genes: CTSA and GALNS and GLB1 and NEU1

58. MAR07458, EC 3.1.6.14
   H2O + keratan sulfate II (core 2-linked), degradation product 3 → H+ + keratan sulfate II (core 2-linked), degradation product 4 + sulfate  (lysosome)
   Genes: GNS Closed in the default model.

59. MAR07460, EC 3.2.1.52
   H2O + keratan sulfate II (core 2-linked), degradation product 4 → keratan sulfate II (core 2-linked), degradation product 5 + N-acetylglucosamine  (lysosome)
   Genes: HEXB or HEXD or HEXA Closed in the default model.

60. MAR07461, EC 3.1.6.4, 3.2.1.18, 3.2.1.23, 3.4.16.5
   H2O + keratan sulfate II (core 2-linked), degradation product 5 → galactose + keratan sulfate II (core 2-linked), degradation product 6  (lysosome)
   Genes: CTSA and GALNS and GLB1 and NEU1

61. MAR07462, EC 3.2.1.52
   2 H2O + keratan sulfate II (core 2-linked), degradation product 6 → H+ + keratan sulfate II (core 2-linked), degradation product 8 + N-acetylglucosamine + sulfate  (lysosome)
   Genes: HEXB or HEXD or HEXA

62. MAR07465, EC 3.1.6.4, 3.2.1.18, 3.2.1.23, 3.4.16.5
   H2O + keratan sulfate II (core 2-linked), degradation product 8 → galactose + keratan sulfate II (core 2-linked), degradation product 9  (lysosome)
   Genes: CTSA and GALNS and GLB1 and NEU1

63. MAR07466, EC 3.2.1.52
   H2O + keratan sulfate II (core 2-linked), degradation product 9 → F1alpha + N-acetylglucosamine  (lysosome)
   Genes: HEXB or HEXD or HEXA

64. MAR07467, EC 3.1.6.4, 3.2.1.18, 3.2.1.23, 3.4.16.5
   F1alpha + H2O → core 6 + galactose  (lysosome)
   Genes: CTSA and GALNS and GLB1 and NEU1

65. MAR07468
   core 6 + H2O → N-acetylglucosamine + Tn-antigen  (lysosome)

66. MAR07469, EC 3.2.1.49
   H+ + Tn-antigen + UDP → [protein]-L-serine + UDP-N-acetyl-D-galactosamine  (lysosome)
   Genes: NAGA

67. N-Acetylgalactosaminidase, Alpha-, EC 3.2.1.49
   H+ + Tn-antigen + UDP → UDP-N-acetyl-D-galactosamine + Protein-Linked Serine Or Threonine Residue (O-Glycosylation Site)  (lysosome)
   Genes: NAGA
   Evidence: PMID 2174888, 2551294 Closed in the default model.

68. MAR07463, EC 3.1.6.14
   H2O + keratan sulfate II (core 2-linked), degradation product 6 → H+ + keratan sulfate II (core 2-linked), degradation product 7 + sulfate  (lysosome)
   Genes: GNS Closed in the default model.

69. MAR07464, EC 3.2.1.52
   H2O + keratan sulfate II (core 2-linked), degradation product 7 → keratan sulfate II (core 2-linked), degradation product 8 + N-acetylglucosamine  (lysosome)
   Genes: HEXB or HEXD or HEXA Closed in the default model.

70. MAR07459, EC 3.2.1.52
   2 H2O + keratan sulfate II (core 2-linked), degradation product 3 → H+ + keratan sulfate II (core 2-linked), degradation product 5 + N-acetylglucosamine + sulfate  (lysosome)
   Genes: HEXB or HEXD or HEXA

71. MAR07484, EC 3.1.6.4, 3.2.1.18, 3.2.1.23, 3.4.16.5
   H2O + keratan sulfate II (core 4-linked) → keratan sulfate II (core 4-linked), degradation product 1 + N-acetylneuraminate  (lysosome)
   Genes: CTSA and GALNS and GLB1 and NEU1

72. MAR07485, EC 3.1.6.4, 3.2.1.18, 3.2.1.23, 3.4.16.5
   H2O + keratan sulfate II (core 4-linked), degradation product 1 → H+ + keratan sulfate II (core 4-linked), degradation product 2 + sulfate  (lysosome)
   Genes: CTSA and GALNS and GLB1 and NEU1

73. MAR07486, EC 3.1.6.4, 3.2.1.18, 3.2.1.23, 3.4.16.5
   2 H2O + keratan sulfate II (core 4-linked), degradation product 2 → 2 galactose + keratan sulfate II (core 4-linked), degradation product 3  (lysosome)
   Genes: CTSA and GALNS and GLB1 and NEU1

74. MAR07487, EC 3.1.6.14
   H2O + keratan sulfate II (core 4-linked), degradation product 3 → H+ + keratan sulfate II (core 4-linked), degradation product 4 + sulfate  (lysosome)
   Genes: GNS Closed in the default model.

75. MAR07489, EC 3.2.1.52
   2 H2O + keratan sulfate II (core 4-linked), degradation product 4 → keratan sulfate II (core 2-linked), degradation product 5 + 2 N-acetylglucosamine  (lysosome)
   Genes: HEXB or HEXD or HEXA Closed in the default model.

76. MAR07488, EC 3.2.1.52
   3 H2O + keratan sulfate II (core 4-linked), degradation product 3 → H+ + keratan sulfate II (core 2-linked), degradation product 5 + 2 N-acetylglucosamine + sulfate  (lysosome)
   Genes: HEXB or HEXD or HEXA

Genes: FUCA2, FUCA1, AGA, ENGASE, CTSA, GALNS, GLB1, NEU1, GNS, HEXB, HEXD, HEXA, NAGA